Lipid Metabolism in an organism or community that the file does not name
Subsystem of SRR9275336.asm1 (Gibbons-Lab/2021_microbiome_course_data), a genome-scale metabolic model of an organism or community that the file does not name. It holds 7 reactions and 3 genes.
The model file names no subsystems; reactions are grouped by the subsystem or pathway that their identifiers have in BiGG, VMH, KEGG or MetaCyc, so a group may be only a fragment of its pathway.

- D-Glucarate [extracellular space] <=> D-Glucarate [cytosol]. Transport by Glut-5 Transporter into Extracellular Space, no gene assigned.
- ATP + (R)-Glycerate => 3-Phospho-D-glycerate + ADP + H+ in the cytosol. Glycerate kinase, encoded by k141_82_88.
- Sn-Glycero-3-phosphocholine + H2O => Choline + Glycerol 3-phosphate + H+ in the extracellular space. Glycerophosphodiester phosphodiesterase (Glycerophosphocholine), encoded by k141_79_34.
- Glycerophosphoglycerol + H2O => Glycerol 3-phosphate + Glycerol + H+ in the extracellular space. Glycerophosphodiester phosphodiesterase (Glycerophosphoethanolamine), encoded by k141_79_34.
- Glycerophosphoserine + H2O => Glycerol 3-phosphate + H+ + L-Serine in the extracellular space. Glycerophosphodiester phosphodiesterase (Glycerophosphoserine), encoded by k141_79_34.
- Glycerophosphoglycerol [extracellular space] + H2O [cytosol] => Glycerol 3-phosphate [cytosol] + Glycerol [cytosol] + H+ [cytosol]. Glycerophosphodiester phosphodiesterase (Glycerophosphoglycerol), encoded by k141_79_34.
- H2O + NAD+ <=> AMP + NMN + 2 H+ in the cytosol. NAD diphosphatase, peroxisomal, encoded by k141_95_77.